Organism: Mus musculus
Category: Metabolite Pathway / Metabolic
Propagated by homology from SMP0018615

## Description
A triglyceride (TG, triacylglycerol, TAG, or triacylglyceride) is an ester derived from glycerol and three fatty acids. Triglycerides are the main constituents of body fat in humans and other animals, as well as vegetable fat. They are also present in the blood to enable the bidirectional transference of adipose fat and blood glucose from the liver, and are a major component of human skin oils (Wikipedia). De novo biosynthesis of triglycerides is also known as the phosphatidic acid pathway, and it is mainly associated with the liver and adipose tissue. All membrane-localized enzymes are coloured dark green in the image. First, dihydroxyacetone phosphate (or glycerone phosphate) from glycolysis is used by the cytosolic enzyme glycerol-3-phosphate dehydrogenase [NAD(+)] to synthesize sn-glycerol 3-phosphate. Second, the mitochondrial outer membrane enzyme glycerol-3-phosphate acyltransferase esterifies an acyl-group to the sn-1 position of sn-glycerol 3-phosphate to form 1-acyl-sn-glycerol 3-phosphate (lysophosphatidic acid or LPA). The next three steps are localized to the endoplasmic reticulum membrane. The enzyme 1-acyl-sn-glycerol-3-phosphate acyltransferase converts LPA into phosphatidic acid (1,2-diacyl-sn-glycerol 3-phosphate) by esterifying an acyl-group to the sn-2 position of the glycerol backbone. Next, magnesium-dependent phosphatidate phosphatase catalyzes the conversion of phosphatidic acid into diacylglycerol. Last, the enzyme diacylglycerol O-acyltransferase synthesizes triacylglycerol from diacylglycerol and a fatty acyl-CoA.

## Reactions and transport
1. NADH + Dihydroxyacetone phosphate + Hydrogen Ion => NAD + Glycerol 3-phosphate; catalyst: Glycerol-3-phosphate dehydrogenase [NAD(+)], cytoplasmic (Gpd1)
2. Stearoyl-CoA + Glycerol 3-phosphate => Coenzyme A + LPA(18:0/0:0); catalyst: Glycerol-3-phosphate acyltransferase 1, mitochondrial (Gpam)
3. Transport: LPA(18:0/0:0) [Mitochondrial Outer Membrane] => LPA(18:0/0:0) [Endoplasmic Reticulum Membrane]
4. LPA(18:0/0:0) + gamma-Linolenoyl-CoA => Coenzyme A + PA(18:0/18:3(6Z,9Z,12Z)); catalyst: 1-acyl-sn-glycerol-3-phosphate acyltransferase beta (Agpat2)
5. PA(18:0/18:3(6Z,9Z,12Z)) + Water => DG(18:0/18:3(6Z,9Z,12Z)/0:0) + Phosphate; catalyst: Phosphatidate phosphatase LPIN1 (Lpin1)
6. DG(18:0/18:3(6Z,9Z,12Z)/0:0) + Docosadienoyl-CoA => Coenzyme A + TG(18:0/18:3(6Z,9Z,12Z)/22:2(13Z,16Z)); catalyst: Diacylglycerol O-acyltransferase 1 (Dgat1)

## Linked pathways
Glycolysis via Dihydroxyacetone phosphate

## Proteins
Diacylglycerol O-acyltransferase 1 (Dgat1, Q9Z2A7); Glycerol-3-phosphate acyltransferase 1, mitochondrial (Gpam, Q61586); Phosphatidate phosphatase LPIN1 (Lpin1, Q91ZP3); 1-acyl-sn-glycerol-3-phosphate acyltransferase beta (Agpat2, Q8K3K7); Glycerol-3-phosphate dehydrogenase [NAD(+)], cytoplasmic (Gpd1, P13707)

## Metabolites
Coenzyme A; DG(18:0/18:3(6Z,9Z,12Z)/0:0); Dihydroxyacetone phosphate; Docosadienoyl-CoA; Glycerol 3-phosphate; Hydrogen Ion; LPA(18:0/0:0); NAD; NADH; PA(18:0/18:3(6Z,9Z,12Z)); Phosphate; Stearoyl-CoA; TG(18:0/18:3(6Z,9Z,12Z)/22:2(13Z,16Z)); Water; gamma-Linolenoyl-CoA

## References
PMID 8944226, PMID 3027100, PMID 3755721, PMID 3015943, PMID 11792863, PMID 11138012, PMID 16141072

Pathway: De Novo Triacylglycerol Biosynthesis TG(18:0/18:3(6Z,9Z,12Z)/22:2(13Z,16Z)) (SMP0065900, PW066910)